One subsystem of EMBL GEMs Leptotrichia buccalis C 1013 b DSM 1135, a genome-scale metabolic model of Leptotrichia buccalis C 1013 b DSM 1135: 26 reactions and 12 genes.
The model file names no subsystems; reactions are grouped by the subsystem or pathway that their identifiers have in BiGG, VMH, KEGG or MetaCyc, so a group may be only a fragment of its pathway.

1. Acetaldehyde reversible transport
   Acetaldehyde [extracellular space] <=> Acetaldehyde [cytosol]
   Genes: none (spontaneous)

2. 2 oxoglutarate reversible transport via symport
   2-Oxoglutarate [extracellular space] + H+ [extracellular space] <=> 2-Oxoglutarate [cytosol] + H+ [cytosol]
   Genes: WP_015770282.1

3. L alanine reversible transport via proton symport
   L-Alanine [extracellular space] + H+ [extracellular space] <=> L-Alanine [cytosol] + H+ [cytosol]
   Genes: WP_015769611.1

4. Alanine-Sodium symporter
   L-Alanine [extracellular space] + Sodium [extracellular space] => L-Alanine [cytosol] + Sodium [cytosol]
   Genes: WP_015769611.1

5. D arabinose reversible transport
   D Arabinose [extracellular space] <=> D Arabinose [cytosol]

6. Benzoate transport (diffusion)
   Benzoate [extracellular space] <=> Benzoate [cytosol]
   Genes: none (spontaneous)

7. Lysine/Cadaverine antiporter
   1,5-Diaminopentane [cytosol] + H+ [extracellular space] + L-Lysine [extracellular space] => H+ [cytosol] + L-Lysine [cytosol] + 1,5-Diaminopentane [extracellular space]

8. CO2 transporter via diffusion
   CO2 [extracellular space] <=> CO2 [cytosol]
   Genes: none (spontaneous)

9. D lactate transport via proton symport
   H+ [extracellular space] + D-Lactate [extracellular space] <=> H+ [cytosol] + D-Lactate [cytosol]
   Genes: WP_012806463.1

10. Deoxyribose transport via ABC system
   ATP [cytosol] + H2O [cytosol] + Deoxyribose [extracellular space] => ADP [cytosol] + H+ [cytosol] + Phosphate [cytosol] + Deoxyribose [cytosol]

11. Fructose transport via PEP:Pyr PTS (f6p generating)
   Phosphoenolpyruvate [cytosol] + D-Fructose [extracellular space] => D-Fructose 6-phosphate [cytosol] + Pyruvate [cytosol]
   Genes: WP_012806551.1 and WP_015769004.1 and WP_015770383.1 and WP_015770477.1 and WP_015770478.1

12. Glycolate transport via proton symport, reversible
   Glycolate [extracellular space] + H+ [extracellular space] <=> Glycolate [cytosol] + H+ [cytosol]

13. Glycine reversible transport via proton symport
   Glycine [extracellular space] + H+ [extracellular space] <=> Glycine [cytosol] + H+ [cytosol]
   Genes: WP_015769611.1

14. Guanine reversible transport via proton symport
   Guanine [extracellular space] + H+ [extracellular space] => Guanine [cytosol] + H+ [cytosol]
   Genes: WP_015769416.1

15. H2O transport via diffusion
   H2O [extracellular space] <=> H2O [cytosol]
   Genes: none (spontaneous)

16. H2St
   Hydrogen sulfide [extracellular space] <=> Hydrogen sulfide [cytosol]
   Genes: none (spontaneous)

17. Hypoxanthine reversible transport via proton symport
   H+ [extracellular space] + Hypoxanthine [extracellular space] => H+ [cytosol] + Hypoxanthine [cytosol]
   Genes: WP_015769416.1

18. Potassium reversible transport  via proton symport
   H+ [extracellular space] + Potassium [extracellular space] => H+ [cytosol] + Potassium [cytosol]
   Genes: WP_012806522.1 or WP_015770182.1

19. Nicotinic acid transport
   Nicotinate [extracellular space] => Nicotinate [cytosol]

20. Sodium proton antiporter (H:NA is 1.5)
   2 Sodium [cytosol] + 3 H+ [extracellular space] => 3 H+ [cytosol] + 2 Sodium [extracellular space]

21. Ammonia reversible transport
   Ammonium [extracellular space] <=> Ammonium [cytosol]
   Genes: none (spontaneous)

22. O2 transport  diffusion
   O2 [extracellular space] <=> O2 [cytosol]
   Genes: none (spontaneous)

23. Pantothenate reversible transport via proton symport
   H+ [extracellular space] + (R)-Pantothenate [extracellular space] <=> H+ [cytosol] + (R)-Pantothenate [cytosol]

24. Spermidine transport out via proton antiport
   Spermidine [cytosol] + H+ [extracellular space] => H+ [cytosol] + Spermidine [extracellular space]

25. Succinate transport via proton symport
   H+ [extracellular space] + Succinate [extracellular space] <=> H+ [cytosol] + Succinate [cytosol]
   Genes: WP_012806458.1

26. Urea transport via facilitate diffusion
   Urea [extracellular space] <=> Urea [cytosol]

Subsystem: Transport, extracellular